One subsystem of Gut microbiome atlas model msp_0028, a genome-scale metabolic model of Parabacteroides goldsteinii (metagenomic species pangenome msp_0028): 21 reactions.
The model file names no subsystems; reactions are grouped by the subsystem or pathway that their identifiers have in BiGG, VMH, KEGG or MetaCyc, so a group may be only a fragment of its pathway.

- H2O + CELB -> 2 beta-D-Glucose in the cytosol. beta-D-Glucoside glucohydrolase (EC 3.2.1.21), no gene assigned.
- H2O + CELB -> 2 D-Glucose in the cytosol. 1,4-beta-D-Glucan glucohydrolase (EC 3.2.1.74, 3.2.1.21), no gene assigned.
- Phosphate + H+ + TRHL <-> D-Glucose + beta-D-Glucose 1-phosphate in the cytosol. alpha,alpha-Trehalose:orthophosphate beta-D-glucosyltransferase (EC 2.4.1.64), no gene assigned.
- Maltose + Amylotriose <-> D-Glucose + Maltotetraose in the cytosol. Amylomaltase (maltotriose) (EC 2.4.1.25), no gene assigned.
- Maltose + Maltotetraose <-> D-Glucose + Maltopentaose in the cytosol. Amylomaltase (maltotetraose) (EC 2.4.1.25), no gene assigned.
- Maltose + Maltopentaose <-> D-Glucose + Maltohexaose in the cytosol. Amylomaltase (maltopentaose) (EC 2.4.1.25), no gene assigned.
- beta-D-Glucose 1-phosphate <-> beta-D-Glucose 6-phosphate in the cytosol. beta-D-Glucose 1-phosphate 1,6-phosphomutase (EC 5.4.2.6), no gene assigned.
- H+ + UDPglucuronate <-> CO2 + UDP-xylose in the cytosol. UDP-D-glucuronate carboxy-lyase (EC 4.1.1.35), no gene assigned.
- UDPglucuronate <-> UDPgalacturonate in the cytosol. UDPglucuronate 4-epimerase (EC 5.1.3.6), no gene assigned.
- H2O + 6-Phosphosucrose -> D-glucose-6-phosphate + D-Fructose in the cytosol. Sucrose 6-phosphate fructohydrolase (EC 3.2.1.26), no gene assigned.
- UDP-glucose + D-Fructose <-> UDP + Sucrose in the cytosol. UDPglucose:D-fructose 2-alpha-D-glucosyltransferase (EC 2.4.1.13), no gene assigned.
- H2O + Starch -> D-Glucose + Amylose in the cytosol. Dextrin 6-alpha-D-glucanohydrolase (EC 3.2.1.33), no gene assigned.
- Phosphate + H+ + Starch <-> Glucose-1-phosphate + Amylose in the cytosol. 1,4-alpha-D-Glucan:orthophosphate alpha-D-glucosyltransferase (EC 2.4.1.1), no gene assigned.
- ATP + Glucose-1-phosphate <-> PPi + ADPglucose in the cytosol. ATP:alpha-D-glucose-1-phosphate adenyltransferase (EC 2.7.7.27), no gene assigned.
- CTP + Glucose-1-phosphate <-> PPi + CDP-glucose in the cytosol. CTP:D-glucose-1-phosphate cytidylyltransferase (EC 2.7.7.33), no gene assigned.
- H2O + Cyclomaltodextrin -> Maltodextrin in the cytosol. Cyclomaltodextrin dextrin-hydrolase (decyclizing) (EC 3.2.1.54), no gene assigned.
- H2O + D-Glucoside -> D-Glucose + ROH in the cytosol. D-Glucoside glucohydrolase (EC 3.2.1.21), no gene assigned.
- H+ + TRHL + Protein N-pros-phosphohistidine -> Trehalose 6-phosphate + Protein histidine in the cytosol. rxn11965 (EC 2.7.1.69), no gene assigned.
- Starch -> 4 D-Glucose + Maltose in the cytosol. 1,4-alpha-D-Glucan maltohydrolase (EC 3.2.1.2), no gene assigned.
- H2O + Maltose -> 2 D-Glucose in the cytosol. alpha-D-Glucoside glucohydrolase (EC 3.2.1.20), no gene assigned.
- H+ + Maltose + Protein N-pros-phosphohistidine -> maltose-6-phosphate + Protein histidine in the cytosol. Protein-N(pai)-phosphohistidine:sugar N(pai)-phosphotransferase (EC 2.7.1.69), no gene assigned.

Subsystem: Starch and sucrose metabolism